One subsystem of AGORA2 Campylobacter jejuni subsp jejuni 53161, a genome-scale metabolic model of Campylobacter jejuni subsp jejuni 53161, version 2.01: 4 reactions and 5 genes.

1. thiol-containing-reductant:hydroperoxide oxidoreductase
   2 Aryl thiol + Hydroperoxide ⇌ H2O + alcohol + Oxidized thiol-containing reductant (R-S-S-R)  (cytosol)
   Genes: WP_002876230.1

2. 2-mercaptoethanesulfonate,acetoacetate:NADP+ oxidoreductase
   Acetoacetate + Coenzyme M + NADP+ ⇌ CO2 + NADPH + 2-(2-Oxopropylthio)ethanesulfonate  (cytosol)
   Genes: WP_002867934.1

3. Thioredoxin reductase (EC 1.8.1.9)
   H+ + NADPH + Oxidized thioredoxin ⇌ NADP+ + Reduced thioredoxin  (cytosol)
   Genes: CJE14_RS06495 or CJE14_RS06135

4. Thiosulfate thiol sulfurtransferase
   2 Reduced glutathione + thiosulfate(2-) ⇌ Oxidized glutathione + Hydrogen sulfide + Sulfite  (cytosol)
   Genes: CJE14_RS03520

Genes: WP_002876230.1, WP_002867934.1, CJE14_RS06495, CJE14_RS06135, CJE14_RS03520

Subsystem: Sulfur metabolism